1287308.0 (lanl/friendlyNets): Peptidoglycan biosynthesis
Organism: Mesorhizobium sp. LSHC440B00
7 reactions and 6 genes.
The model file names no subsystems; reactions are grouped by the subsystem or pathway that their identifiers have in BiGG, VMH, KEGG or MetaCyc, so a group may be only a fragment of its pathway.

1. UDP-N-acetylmuramoyl-L-alanyl-D-glutamyl-L-lysine:alanyl-D-alanine, EC 6.3.2.10
   UDP-N-acetylmuramoyl-L-alanyl-gamma-D-glutamyl-L-lysine + ATP + Ala-Ala → ADP + Phosphate + H+ + UDPMurAc(oyl-L-Ala-D-gamma-Glu-L-Lys-D-Ala-D-Ala)  (cytosol)
   Genes: ESX29296.1 or ESX32703.1

2. UDPMurAc(oyl-L-Ala-D-gamma-Glu-L-Lys-D-Ala-D-Ala):undecaprenyl-phosphate phospho-N-acetylmuramoyl-pentapeptide-transferase, EC 2.7.8.13
   Undecaprenylphosphate + UDPMurAc(oyl-L-Ala-D-gamma-Glu-L-Lys-D-Ala-D-Ala) ⇌ MurAc(oyl-L-Ala-D-gamma-Glu-L-Lys-D-Ala-D-Ala)-diphospho- undecaprenol + UMP  (cytosol)
   Genes: ESX32704.1

3. UDP-N-acetylmuramoyl-L-alanyl-gamma-D-glutamyl-meso-2,6-diaminopimeloyl-D-alanyl-D-alanine:undecaprenyl-phosphate phospho-N-acetylmuramoyl-pentapeptide-transferase, EC 2.7.8.13
   UDP-N-acetylmuramoyl-L-alanyl-D-glutamyl-6-carboxy-L-lysyl-D-alanyl- D-alanine + Undecaprenylphosphate ⇌ UMP + Undecaprenyl-diphospho-N-acetylmuramoyl-L-alanyl-D-glutamyl-meso-2-6-diaminopimeloyl-D-alanyl-D-alanine  (cytosol)
   Genes: ESX32704.1

4. UDP-N-acetyl-D-glucosamine:undecaprenyl-diphospho-N-acetylmuramoyl-L-alanyl-gamma-D-glutamyl-meso-2,6-diaminopimeloyl-D-alanyl-D-alanine 4-beta-N-acetylglucosaminlytransferase, EC 2.4.1.227
   UDP-N-acetylglucosamine + Undecaprenyl-diphospho-N-acetylmuramoyl-L-alanyl-D-glutamyl-meso-2-6-diaminopimeloyl-D-alanyl-D-alanine ⇌ UDP + Undecaprenyl-diphospho-N-acetylmuramoyl--N-acetylglucosamine-L-ala-D-glu-meso-2-6-diaminopimeloyl-D-ala-D-ala  (cytosol)
   Genes: ESX32707.1

5. UDP-N-acetyl-D-glucosamine:N-acetyl-alpha-D-muramyl(oyl-L-Ala-gamma-D-Glu-L-Lys-D-Ala-D-Ala)-diphosphoundecaprenol 4-beta-N-acetylglucosaminlytransferase, EC 2.4.1.227
   UDP-N-acetylglucosamine + MurAc(oyl-L-Ala-D-gamma-Glu-L-Lys-D-Ala-D-Ala)-diphospho- undecaprenol ⇌ UDP + Undecaprenyl-diphospho-N-acetylmuramoyl-(N-acetylglucosamine)-L-alanyl-gamma-D-glutamyl-L-lysyl-D-alanyl-D-alanine  (cytosol)
   Genes: ESX32707.1

6. Undecaprenyl-diphospho-N-acetylmuramoyl-(N-acetylglucosamine)-L-alanyl-gamma-D-glutamyl-L-lysyl-D-alanyl-D-alanine:ammonia ligase (ADP-forming), EC 6.3.5.-
   Undecaprenyl-diphospho-N-acetylmuramoyl-(N-acetylglucosamine)-L-alanyl-gamma-D-glutamyl-L-lysyl-D-alanyl-D-alanine + ATP + NH3 → Undecaprenyl-diphospho-N-acetylmuramoyl-(N-acetylglucosamine)-L-alanyl-D-isoglutaminyl-L-lysyl-D-alanyl-D-alanine + ADP + Phosphate + H+  (cytosol)
   Genes: ESX26431.1

7. Undecaprenyl-diphosphate phosphohydrolase, EC 3.6.1.27
   H2O + Bactoprenyl diphosphate → Phosphate + 2 H+ + Undecaprenylphosphate  (cytosol)
   Genes: ESX22702.1

Genes: ESX32707.1, ESX32704.1, ESX26431.1, ESX29296.1, ESX32703.1, ESX22702.1